# Lysine biosynthesis - Rhizobium sp. BT03
KEGG pathway rhiz00300
Organism: Rhizobium sp. BT03 (Prokaryotes > Bacteria > Alphaproteobacteria > Rhizobium)
The steps and any description are KEGG's general ones. This genome's genes are matched to them by orthology.
Only part of this genome's gene assignments is listed here.
Class: Metabolism > Amino acid metabolism

Lysine biosynthesis, succinyl-DAP pathway, aspartate => lysine (module M00016, complete in this genome):
1) L-Aspartate => 4-Phospho-L-aspartate. ATP + L-Aspartate <=> ADP + 4-Phospho-L-aspartate (R00480, EC 2.7.2.4). Catalysed by aspartate kinase: QMO80_003112.
2) 4-Phospho-L-aspartate => L-Aspartate 4-semialdehyde. Reaction R02291.
3) L-Aspartate 4-semialdehyde => (2S,4S)-4-Hydroxy-2,3,4,5-tetrahydrodipicolinate. Reaction R10147.
4) (2S,4S)-4-Hydroxy-2,3,4,5-tetrahydrodipicolinate => 2,3,4,5-Tetrahydrodipicolinate. 2,3,4,5-Tetrahydrodipicolinate + NAD+ + H2O <=> (2S,4S)-4-Hydroxy-2,3,4,5-tetrahydrodipicolinate + NADH + H+ (R04198, EC 1.17.1.8). Catalysed by 4-hydroxy-tetrahydrodipicolinate reductase: dapB (QMO80_002418), dapB (QMO80_004310). Alternatively: 2,3,4,5-Tetrahydrodipicolinate + NADP+ + H2O <=> (2S,4S)-4-Hydroxy-2,3,4,5-tetrahydrodipicolinate + NADPH + H+ (R04199, EC 1.17.1.8). Catalysed by 4-hydroxy-tetrahydrodipicolinate reductase: dapB.
5) 2,3,4,5-Tetrahydrodipicolinate => N-Succinyl-2-L-amino-6-oxoheptanedioate. Succinyl-CoA + 2,3,4,5-Tetrahydrodipicolinate + H2O <=> CoA + N-Succinyl-2-L-amino-6-oxoheptanedioate (R04365, EC 2.3.1.117). Catalysed by 2,3,4,5-tetrahydropyridine-2,6-dicarboxylate N-succinyltransferase: dapD (QMO80_002157).
6) N-Succinyl-2-L-amino-6-oxoheptanedioate <=> N-Succinyl-LL-2,6-diaminoheptanedioate. Reaction R04475.
7) N-Succinyl-LL-2,6-diaminoheptanedioate => LL-2,6-Diaminoheptanedioate. N-Succinyl-LL-2,6-diaminoheptanedioate + H2O <=> Succinate + LL-2,6-Diaminoheptanedioate (R02734, EC 3.5.1.18). Catalysed by succinyl-diaminopimelate desuccinylase: dapE (QMO80_002158).
8) LL-2,6-Diaminoheptanedioate <=> meso-2,6-Diaminoheptanedioate (R02735, EC 5.1.1.7). Catalysed by diaminopimelate epimerase: dapF (QMO80_002840), dapF (QMO80_005772).
9) meso-2,6-Diaminoheptanedioate => L-Lysine. meso-2,6-Diaminoheptanedioate <=> L-Lysine + CO2 (R00451, EC 4.1.1.20). Catalysed by diaminopimelate decarboxylase: lysA (QMO80_003059).

Modules complete in this genome:
* Lysine biosynthesis, succinyl-DAP pathway, aspartate => lysine (M00016)
